One subsystem of AGORA2 Intestinimonas nov ERR171285, a genome-scale metabolic model of Intestinimonas nov ERR171285, version 2.01: 13 reactions and 11 genes.
Reactions are grouped by the subsystem they have in other AGORA2 strains.

- dCMP + Water + proton ⇌ dUMP + Ammonium in the cytoplasm. DCMP Deaminase (EC 3.5.4.12), encoded by ERR171285.contigs.RAST.CDS.442.
- dUMP + Water → Deoxyuridine + hydrogenphosphate in the cytoplasm. 5-Nucleotidase (dUMP) (EC 3.1.3.5, 3.1.3.89), encoded by ERR171285.contigs.RAST.CDS.18 or ERR171285.contigs.RAST.CDS.327 or ERR171285.contigs.RAST.CDS.2641.
- 5,6-dihydrouracil + Water → N-carbamoyl-beta-alaninate + proton in the cytoplasm. Dihydropyrimidinase (5, 6-Dihydrouracil) (EC 3.5.2.2), encoded by ERR171285.contigs.RAST.CDS.1502.
- 5,6-dihydrothymine + Water → 3-Ureidoisobutyrate + proton in the cytoplasm. Dihydropyrimidinase (Dihydrothymine) (EC 3.5.2.2), encoded by ERR171285.contigs.RAST.CDS.1502.
- dUTP + Water → dUMP + proton + Diphosphate in the cytoplasm. DUTP Diphosphatase (EC 3.6.1.-, 3.6.1.23, 3.6.1.9), encoded by ERR171285.contigs.RAST.CDS.2470.
- dCMP + Water → Deoxycytidine + hydrogenphosphate in the cytoplasm. 5-Nucleotidase (dCMP) (EC 3.1.3.5, 3.1.3.89), encoded by ERR171285.contigs.RAST.CDS.327 or ERR171285.contigs.RAST.CDS.18 or ERR171285.contigs.RAST.CDS.2641.
- Deoxycytidine + Water + proton → Deoxyuridine + Ammonium in the cytoplasm. Deoxycytidine Deaminase (EC 3.5.4.5), encoded by ERR171285.contigs.RAST.CDS.1763.
- CMP + Water → Cytidine + hydrogenphosphate in the cytoplasm. 5-Nucleotidase (CMP) (EC 3.1.3.5, 3.1.3.91), encoded by ERR171285.contigs.RAST.CDS.327 or ERR171285.contigs.RAST.CDS.18 or ERR171285.contigs.RAST.CDS.2641.
- Cytidine + Water + proton → Ammonium + Uridine in the cytoplasm. Cytidine Deaminase (EC 3.5.4.5), encoded by ERR171285.contigs.RAST.CDS.1763.
- hydrogenphosphate + Uridine ⇌ alpha-D-Ribose 1-phosphate + uracil in the cytoplasm. Pyrimidine-Nucleoside Phosphorylase (Uracil) (EC 2.4.2.2, 2.4.2.3), encoded by ERR171285.contigs.RAST.CDS.2049 or ERR171285.contigs.RAST.CDS.2059.
- dTMP + Water → hydrogenphosphate + Thymidine in the cytoplasm. 5-Nucleotidase (dTMP) (EC 3.1.3.35, 3.1.3.5, 3.1.3.89), encoded by ERR171285.contigs.RAST.CDS.18 or ERR171285.contigs.RAST.CDS.327 or ERR171285.contigs.RAST.CDS.2641.
- Water + P1,P4-Bis(5-uridyl) tetraphosphate; UppppU ⇌ 2 proton + UMP + UTP in the cytoplasm. P1,P4-Bis(5-nucleosyl)-tetraphosphate nucleotidohydrolase (EC 3.6.1.17), encoded by ERR171285.contigs.RAST.CDS.3187 or ERR171285.contigs.RAST.CDS.171.
- Water + UMP → hydrogenphosphate + Uridine in the cytoplasm. 5-Nucleotidase (UMP) (EC 3.1.3.5), encoded by ERR171285.contigs.RAST.CDS.18 or ERR171285.contigs.RAST.CDS.327 or ERR171285.contigs.RAST.CDS.2641.

Subsystem: Pyrimidine catabolism